KBase model GCF_000055785.1: Glycine, serine and threonine metabolism
Organism: Chromohalobacter israelensis DSM 3043
24 reactions and 31 genes.
The model file names no subsystems; reactions are grouped by the subsystem or pathway that their identifiers have in BiGG, VMH, KEGG or MetaCyc, so a group may be only a fragment of its pathway.

1. ATP:L-aspartate 4-phosphotransferase (rxn00337_c0), EC 2.7.2.4
   ATP + L-Aspartate <-> ADP + 4-Phospho-L-aspartate  (cytosol)
   Genes: CSAL_RS03225

2. L-Aspartate-4-semialdehyde:NADP+ oxidoreductase (phosphorylating) (rxn01643_c0), EC 1.2.1.11
   NADPH + H+ + 4-Phospho-L-aspartate -> NADP + Phosphate + L-Aspartate4-semialdehyde  (cytosol)
   Genes: asd

3. L-Homoserine:NAD+ oxidoreductase (rxn01301_c0), EC 1.1.1.3
   NAD + L-Homoserine <-> NADH + H+ + L-Aspartate4-semialdehyde  (cytosol)
   Genes: CSAL_RS15215

4. L-Homoserine:NADP+ oxidoreductase (rxn01302_c0), EC 1.1.1.3
   NADP + L-Homoserine <-> NADPH + H+ + L-Aspartate4-semialdehyde  (cytosol)
   Genes: CSAL_RS15215

5. ATP:(R)-glycerate 3-phosphotransferase (rxn01102_c0), EC 2.7.1.31
   ATP + Glycerate <-> ADP + H+ + 3-Phosphoglycerate  (cytosol)
   Genes: CSAL_RS09360 and CSAL_RS14920

6. 3-Phospho-D-glycerate:NAD+ 2-oxidoreductase (rxn01101_c0), EC 1.1.1.95
   NAD + 3-Phosphoglycerate <-> NADH + H+ + 3-Phosphonooxypyruvate  (cytosol)
   Genes: serA and CSAL_RS13840

7. 3-Phosphoserine:2-oxoglutarate aminotransferase (rxn02914_c0), EC 2.6.1.52
   2-Oxoglutarate + phosphoserine <-> L-Glutamate + 3-Phosphonooxypyruvate  (cytosol)
   Genes: serC

8. Sarcosine:oxygen oxidoreductase (demethylating) (rxn00433_c0), EC 1.5.3.1
   H2O + O2 + Sarcosine -> H2O2 + Glycine + Formaldehyde  (cytosol)
   Genes: CSAL_RS05130 and CSAL_RS05120

9. 5,10-Methylenetetrahydrofolate:glycine hydroxymethyltransferase (rxn00692_c0), EC 2.1.2.1
   H2O + Glycine + 5-10-Methylenetetrahydrofolate <-> L-Serine + Tetrahydrofolate  (cytosol)
   Genes: glyA

10. L-serine ammonia-lyase (rxn00165_c0), EC 4.2.1.13, 4.3.1.17, 4.3.1.19
   L-Serine -> NH3 + Pyruvate  (cytosol)
   Genes: CSAL_RS05035

11. L-serine hydro-lyase [adding 1-C-(indol-3-yl)glycerol 3-phosphate; L-tryptophan and glyceraldehyde-3-phosphate-forming] (rxn01964_c0), EC 4.2.1.20
   L-Serine + Indoleglycerol phosphate -> H2O + L-Tryptophan + Glyceraldehyde3-phosphate  (cytosol)
   Genes: trpA and trpB

12. S-aminomethyldihydrolipoylprotein:(6S)-tetrahydrofolate aminomethyltransferase (ammonia-forming) (rxn06600_c0), EC 2.1.2.10
   Tetrahydrofolate + S-Aminomethyldihydrolipoylprotein -> NH3 + 5-10-Methylenetetrahydrofolate + Dihydrolipolprotein  (cytosol)
   Genes: gcvH and gcvT

13. dihydrolipoylprotein:NAD+ oxidoreductase (rxn06493_c0), EC 1.8.1.4
   NAD + Dihydrolipolprotein <-> NADH + H+ + Lipoylprotein  (cytosol)
   Genes: CSAL_RS06380 or (gcvH and gcvP) or gcvH

14. glycine:lipoylprotein oxidoreductase (decarboxylating and acceptor-aminomethylating) (rxn06377_c0), EC 1.4.4.2
   Glycine + H+ + Lipoylprotein -> CO2 + S-Aminomethyldihydrolipoylprotein  (cytosol)
   Genes: gcvP

15. glycine:oxygen oxidoreductase (deaminating) (rxn00269_c0), EC 1.4.3.19, 1.4.3.2, 1.4.3.3
   H2O + O2 + Glycine -> NH3 + H2O2 + Glyoxalate  (cytosol)
   Genes: thiO

16. L-threonine acetaldehyde-lyase (glycine-forming) (rxn00541_c0), EC 4.1.2.5
   L-Threonine <-> Glycine + Acetaldehyde  (cytosol)
   Genes: CSAL_RS04515

17. ATP:L-homoserine O-phosphotransferase (rxn01300_c0), EC 2.7.1.39
   ATP + L-Homoserine <-> ADP + H+ + O-Phospho-L-homoserine  (cytosol)
   Genes: CSAL_RS02830

18. O-phospho-L-homoserine phosphate-lyase (adding water;L-threonine-forming) (rxn01069_c0), EC 4.2.3.1, 4.2.99.2
   H2O + O-Phospho-L-homoserine -> Phosphate + L-Threonine  (cytosol)
   Genes: thrC

19. L-threonine ammonia-lyase (2-oxobutanoate-forming) (rxn00737_c0), EC 4.3.1.19
   L-Threonine -> NH3 + 2-Oxobutyrate  (cytosol)
   Genes: (eutB and CSAL_RS01605) or ilvA

20. O-phospho-L-serine phosphohydrolase (rxn00420_c0), EC 3.1.3.3
   H2O + phosphoserine -> Phosphate + L-Serine  (cytosol)
   Genes: CSAL_RS13060 and CSAL_RS14000 and serB

21. choline dehydrogenase (rxn10770_c0), EC 1.1.1.1
   NAD + Choline <-> NADH + H+ + Betaine aldehyde  (cytosol)
   Genes: betA

22. p-cumic alcohol:NAD+ oxidoreductase (rxn01867_c0), EC 1.2.1.8
   H2O + NAD + Betaine aldehyde -> NADH + 2 H+ + BET  (cytosol)
   Genes: betB

23. Trimethylaminoacetate:L-homosysteine S-methyltransferase (rxn02028_c0), EC 2.1.1.5
   Homocysteine + BET -> L-Methionine + Dimethylglycine  (cytosol)
   Genes: CSAL_RS00340

24. p-Cumic alcohol:NADP+ oxidoreductase (rxn01868_c0), EC 1.2.1.8
   H2O + NADP + Betaine aldehyde -> NADPH + 2 H+ + BET  (cytosol)
   Genes: betB